One subsystem of EL (cumbof/muODE), a genome-scale metabolic model of an organism or community that the file does not name: 21 reactions and 9 genes.

- NAD + L-Malate ⇌ H+ + NADH + Oxaloacetate in the cytosol. (S)-malate:NAD+ oxidoreductase (EC 1.1.1.37), encoded by CP001726_1_1138.
- L-Malate ⇌ H2O + Fumarate in the cytosol. (S)-malate hydro-lyase (fumarate-forming) (EC 4.2.1.2), no gene assigned.
- Fumarate + Menaquinol 8 → Succinate + Menaquinone 8 in the cytosol. fumarate reductase (EC 1.3.5.1), no gene assigned.
- Succinate + Ubiquinone-8 → Fumarate + Ubiquinol-8 in the cytosol. fumarate reductase complex (i.e. FRD, involved in anaerobic respiration, repressed in aerobic respiration) (EC 1.3.5.1), no gene assigned.
- Fumarate + 2-Demethylmenaquinol 8 → Succinate + 2-Demethylmenaquinone 8 in the cytosol. fumarate reductase (EC 1.3.5.1), no gene assigned.
- Succinate + Ubiquinone-6 → Fumarate + Ubiquinol-6 in the cytosol. Succinic dehydrogenase (EC 1.3.5.1), no gene assigned.
- Fumarate + Menaquinol6 → Succinate + Menaquinone6 in the cytosol. fumarate reductase (EC 1.3.5.1), no gene assigned.
- Fumarate [cytosol] + mql7 [extracellular space] ⇌ Succinate [cytosol] + Menaquinone 7 [extracellular space]. succinate dehydrogenase (menaquinol 7:0 proton) (EC 1.3.5.1), no gene assigned.
- Fumarate [cytosol] + methymenaquinol 7 [extracellular space] → Succinate [cytosol] + methylmenaquinone 7 [extracellular space]. succinate dehydrogenase (methylmenaquinol 7: 0proton) (EC 1.3.5.1), no gene assigned.
- Citrate ⇌ Isocitrate in the cytosol. citrate hydroxymutase (EC 4.2.1.3), encoded by CP001726_1_2329.
- Isocitrate ⇌ H2O + cis-Aconitate in the cytosol. isocitrate hydro-lyase (cis-aconitate-forming) (EC 4.2.1.3), encoded by CP001726_1_2329.
- Citrate ⇌ H2O + cis-Aconitate in the cytosol. citrate hydro-lyase (cis-aconitate-forming) (EC 4.2.1.3), encoded by CP001726_1_2329.
- D-threo-Isocitric acid ⇌ H2O + cis-Aconitate in the cytosol. isocitrate hydro-lyase (cis-aconitate-forming) (EC 4.2.1.3), encoded by CP001726_1_2329.
- D-erythro-Isocitric acid ⇌ H2O + cis-Aconitate in the cytosol. isocitrate hydro-lyase (cis-aconitate-forming) (EC 4.2.1.3), encoded by CP001726_1_2329.
- NAD + 3-(3,5-Diiodo-4-hydroxyphenyl)lactate ⇌ H+ + NADH + 3,5-Diiodo-4-hydroxyphenylpyruvate in the cytosol. 3-(3,5-Diiodo-4-hydroxyphenyl)lactate:NAD+ oxidoreductase (EC 1.1.1.37), encoded by CP001726_1_1138.
- ATP + 2-Oxoglutarate + H2CO3 → H+ + ADP + Phosphate + Oxalosuccinate in the cytosol. rxn11735 (EC 6.4.1.7), encoded by (CP001726_1_179 or CP001726_1_2537) and CP001726_1_2538.
- Citrate ⇌ D-threo-Isocitric acid in the cytosol. citrate hydroxymutase (EC 4.2.1.3), encoded by CP001726_1_2329.
- Citrate ⇌ D-erythro-Isocitric acid in the cytosol. citrate hydroxymutase (EC 4.2.1.3), encoded by CP001726_1_2329.
- CO2 + H+ + Acetyl-CoA + 2 Reducedferredoxin ⇌ Pyruvate + CoA + 2 Oxidizedferredoxin in the cytosol. pyruvate ferredoxin oxidoreductase (EC 1.2.7.1), encoded by CP001726_1_421 and CP001726_1_422.
- Pyruvate + 2 H+ + CoA + FMN → CO2 + Acetyl-CoA + FMNH2 in the cytosol. PDH2 (EC 1.2.7.1), encoded by CP001726_1_421 and CP001726_1_422.
- CoA + 2-Oxobutyrate + 2 Oxidizedferredoxin → CO2 + H+ + Propionyl-CoA + 2 Reducedferredoxin in the cytosol. 2-oxobutanoate:ferredoxin 2-oxidoreductase (CoA-propionylating) (EC 1.2.7.1), encoded by (CP001726_1_1700 or CP001726_1_422) and (CP001726_1_1701 or CP001726_1_421).

Subsystem: reductive TCA cycle II